One subsystem of 102611.3 (emmamglass/PATHGENN), a genome-scale metabolic model of Helicobacter pylori J166: 11 reactions and 12 genes.
The model file names no subsystems; reactions are grouped by the subsystem or pathway that their identifiers have in BiGG, VMH, KEGG or MetaCyc, so a group may be only a fragment of its pathway.
Identifiers like tnr:Thena_1171 are KEGG genes, often of other species, which seem to stand in for this genome's matching genes.

- Nicotinamide ribonucleotide + H2O <=> N-Ribosylnicotinamide + Phosphate in the cytosol. Nicotinamide ribonucleotide phosphohydrolase (EC 3.1.3.5), encoded by tnr:Thena_1171 or heg:HPGAM_04800.
- Phosphate + N-Ribosylnicotinamide <=> Nicotinamide + H+ + Ribose 1-phosphate in the cytosol. N-Ribosylnicotinamide:orthophosphate ribosyltransferase (EC 2.4.2.1), encoded by hpn:HPIN_05875 or grl:LPB144_01320.
- Nicotinate D-ribonucleoside + Phosphate <=> Niacin + H+ + Ribose 1-phosphate in the cytosol. Nicotinate D-ribonucleoside:orthophosphate ribosyltransferase (EC 2.4.2.1), encoded by hpn:HPIN_05875 or grl:LPB144_01320.
- ATP + Nicotinamide ribonucleotide <=> NAD + PPi in the cytosol. Atp:Nicotinamide-Nucleotide Adenylyltransferase, Nucleus (EC 2.7.7.1, 2.7.7.18), encoded by hpj:jhp_1256 or wsu:WS0670.
- Iminoaspartate + Glycerone-phosphate => Quinolinate + 2 H2O + Phosphate + H+ in the cytosol. Quinolinate Synthase (EC 2.5.1.72), encoded by saga:M5M_19155 or hpl:HPB8_1527.
- ATP + NAD <=> NADP + ADP + H+ in the cytosol. Rxnbwi-19.X (EC 2.7.1.23), encoded by hpy:HP1394.
- H2O + Nicotinamide ribonucleotide <=> NH3 + Nicotinate ribonucleotide in the cytosol. Nicotinamide-D-ribonucleotide amidohydrolase (EC 3.5.1.42), encoded by hpy:HP0952.
- Nicotinate ribonucleotide + H2O => Nicotinate D-ribonucleoside + Phosphate in the cytosol. Nicotinate D-ribonucleotide phosphohydrolase (EC 3.1.3.5), encoded by tnr:Thena_1171 or heg:HPGAM_04800.
- ATP + Nicotinate ribonucleotide => Deamido-NAD + PPi in the cytosol. Atp:Nicotinamide-Nucleotide Adenylyltransferase, Nucleus (EC 2.7.7.1, 2.7.7.18), encoded by hpj:jhp_1256 or wsu:WS0670.
- ATP + NH3 + Deamido-NAD => NAD + PPi + AMP + 2 H+ in the cytosol. Nad(+) Synthetase (EC 6.3.1.5, 6.3.5.1), encoded by hpy:HP0329.
- H2O + ATP + L-Glutamine + Deamido-NAD => NAD + PPi + AMP + L-Glutamate + 2 H+ in the cytosol. Nad(+) Synthase (Glutamine-Hydrolysing) (EC 6.3.5.1), encoded by lhk:LHK_01269.

Subsystem: Nicotinate and nicotinamide metabolism